17522 (SBRG/Pseudomonas_putida_GEMs): Membrane Lipid Metabolism
Organism: an organism or community that the file does not name
39 reactions and 25 genes.
The model file names no subsystems; reactions are grouped by the subsystem or pathway that their identifiers have in BiGG, VMH, KEGG or MetaCyc, so a group may be only a fragment of its pathway.

reaction | equation | compartment | EC | gene rule | PMID
acyl CoA dehydrogenase butanoyl CoA | Butanoyl-CoA + Flavin adenine dinucleotide oxidized <=> Crotonoyl-CoA + Flavin adenine dinucleotide reduced | cytosol | 1.3.99.2 | PP_1893 or PP_2216 | -
3 hydroxyacyl CoA dehydratase 3 hydroxybutanoyl CoA | (S)-3-Hydroxybutanoyl-CoA <=> Crotonoyl-CoA + H2O | cytosol | 4.2.1.17 | PP_2217 or PP_2136 | -
acyl CoA dehydrogenase hexanoyl CoA | Flavin adenine dinucleotide oxidized + Hexanoyl-CoA (n-C6:0CoA) <=> Flavin adenine dinucleotide reduced + Trans-Hex-2-enoyl-CoA | cytosol | 1.3.99.3 | PP_2216 or PP_1893 | -
3 hydroxyacyl CoA dehydratase 3 hydroxyhexanoyl CoA | (S)-3-Hydroxyhexanoyl-CoA <=> H2O + Trans-Hex-2-enoyl-CoA | cytosol | 4.2.1.17 | PP_2217 or PP_2136 or PP_2047 | -
acyl CoA dehydrogenase octanoyl CoA | Flavin adenine dinucleotide oxidized + Octanoyl-CoA (n-C8:0CoA) <=> Flavin adenine dinucleotide reduced + Trans-Oct-2-enoyl-CoA | cytosol | 1.3.99.3 | PP_1893 | -
3 hydroxyacyl CoA dehydratase 3 hydroxyoctanoyl CoA | (S)-3-Hydroxyoctanoyl-CoA <=> H2O + Trans-Oct-2-enoyl-CoA | cytosol | 4.2.1.17 | PP_2136 or PP_2217 or PP_2047 | -
acyl CoA dehydrogenase decanoyl CoA | Decanoyl-CoA (n-C10:0CoA) + Flavin adenine dinucleotide oxidized <=> Trans-Dec-2-enoyl-CoA + Flavin adenine dinucleotide reduced | cytosol | 1.3.99.3 | PP_1893 | -
3 hydroxyacyl CoA dehydratase 3 hydroxydecanoyl CoA | (S)-3-Hydroxydecanoyl-CoA <=> Trans-Dec-2-enoyl-CoA + H2O | cytosol | 4.2.1.17 | PP_2136 or PP_2217 or PP_2047 | -
acyl CoA dehydrogenase dodecanoyl CoA | Dodecanoyl-CoA (n-C12:0CoA) + Flavin adenine dinucleotide oxidized <=> Trans-Dodec-2-enoyl-CoA + Flavin adenine dinucleotide reduced | cytosol | 1.3.99.3 | PP_1893 | -
3 hydroxyacyl CoA dehydratase 3 hydroxydodecanoyl CoA | (S)-3-Hydroxydodecanoyl-CoA <=> Trans-Dodec-2-enoyl-CoA + H2O | cytosol | 4.2.1.17 | PP_2217 or PP_2136 or PP_2047 | -
acyl CoA dehydrogenase tetradecanoyl CoA | Flavin adenine dinucleotide oxidized + Tetradecanoyl-CoA (n-C14:0CoA) <=> Flavin adenine dinucleotide reduced + Trans-Tetradec-2-enoyl-CoA | cytosol | 1.3.99.3 | PP_1893 | -
3 hydroxyacyl CoA dehydratase 3 hydroxytetradecanoyl CoA | (S)-3-Hydroxytetradecanoyl-CoA <=> H2O + Trans-Tetradec-2-enoyl-CoA | cytosol | 4.2.1.17 | PP_2217 or PP_2136 or PP_2047 | -
acyl CoA dehydrogenase octadecanoyl CoA | Flavin adenine dinucleotide oxidized + Stearoyl-CoA (n-C18:0CoA) <=> Flavin adenine dinucleotide reduced + Trans-Octadec-2-enoyl-CoA | cytosol | 1.3.99.3 | PP_1893 or PP_0368 | -
3 hydroxyacyl CoA dehydratase 3 hydroxyoctadecanoyl CoA | (S)-3-Hydroxyoctadecanoyl-CoA <=> H2O + Trans-Octadec-2-enoyl-CoA | cytosol | 4.2.1.17 | PP_2136 or PP_2217 | -
3 hydroxyacyl CoA dehydratase 3 hydroxyhexadecanoyl CoA | (S)-3-Hydroxyhexadecanoyl-CoA <=> H2O + Trans-Hexadec-2-enoyl-CoA | cytosol | 4.2.1.17 | PP_2217 or PP_2136 | -
acyl CoA dehydrogenase hexadecanoyl CoA | Flavin adenine dinucleotide oxidized + Palmitoyl-CoA (n-C16:0CoA) <=> Flavin adenine dinucleotide reduced + Trans-Hexadec-2-enoyl-CoA | cytosol | 1.3.99.3 | PP_1893 or PP_0368 | -
3 hydroxyacyl CoA dehydrogenase 3 oxohexanoyl CoA | (S)-3-Hydroxyhexanoyl-CoA + Nicotinamide adenine dinucleotide => 3-Oxohexanoyl-CoA + H+ + Nicotinamide adenine dinucleotide - reduced | cytosol | 1.1.1.35 | PP_2136 or PP_2214 | -
3 hydroxyacyl CoA dehydrogenase 3 oxooctanoyl CoA | (S)-3-Hydroxyoctanoyl-CoA + Nicotinamide adenine dinucleotide => 3-Oxooctanoyl-CoA + H+ + Nicotinamide adenine dinucleotide - reduced | cytosol | 1.1.1.35 | PP_2136 or PP_2214 | -
3 hydroxyacyl CoA dehydrogenase 3 oxodecanoyl CoA | (S)-3-Hydroxydecanoyl-CoA + Nicotinamide adenine dinucleotide => 3-Oxodecanoyl-CoA + H+ + Nicotinamide adenine dinucleotide - reduced | cytosol | 1.1.1.35 | PP_2136 or PP_2214 | -
3 hydroxyacyl CoA dehydrogenase 3 oxododecanoyl CoA | (S)-3-Hydroxydodecanoyl-CoA + Nicotinamide adenine dinucleotide => 3-Oxododecanoyl-CoA + H+ + Nicotinamide adenine dinucleotide - reduced | cytosol | 1.1.1.35 | PP_2136 or PP_2214 | -
3 hydroxyacyl CoA dehydrogenase 3 oxotetradecanoyl CoA | (S)-3-Hydroxytetradecanoyl-CoA + Nicotinamide adenine dinucleotide => 3-Oxotetradecanoyl-CoA + H+ + Nicotinamide adenine dinucleotide - reduced | cytosol | 1.1.1.35 | PP_2136 or PP_2214 | -
3 hydroxyacyl CoA dehydrogenase 3 oxohexadecanoyl CoA | (S)-3-Hydroxyhexadecanoyl-CoA + Nicotinamide adenine dinucleotide => 3-Oxohexadecanoyl-CoA + H+ + Nicotinamide adenine dinucleotide - reduced | cytosol | 1.1.1.35 | PP_2136 or PP_2214 | -
3 hydroxyacyl CoA dehydrogenase 3 oxooctadecanoyl CoA | (S)-3-Hydroxyoctadecanoyl-CoA + Nicotinamide adenine dinucleotide => 3-Oxooctadecanoyl-CoA + H+ + Nicotinamide adenine dinucleotide - reduced | cytosol | 1.1.1.35 | PP_2136 or PP_2217 | -
3 ketoacyl CoA thiolase | 3-Oxooctadecanoyl-CoA + Coenzyme A => Acetyl-CoA + Palmitoyl-CoA (n-C16:0CoA) | cytosol | 2.3.1.16 | PP_2137 or PP_2215 | -
acetyl CoA C acetyltransferase | 2 Acetyl-CoA <=> Acetoacetyl-CoA + Coenzyme A | cytosol | 2.3.1.9 | PP_3754 or 12633_04654 | -
3 ketoacyl CoA thiolase | Acetoacetyl-CoA + Coenzyme A => 2 Acetyl-CoA | cytosol | 2.3.1.16 | PP_2137 or PP_2215 | -
acetyl CoA carboxylase | Acetyl-CoA + ATP + Bicarbonate => ADP + H+ + Malonyl CoA + Phosphate | cytosol | 6.4.1.2 | (PP_1607 and PP_0559 and PP_0558 and PP_1996) or 12633_00639 | -
Malonyl CoA ACP transacylase | Acyl carrier protein + Malonyl CoA <=> Coenzyme A + Malonyl-[acyl-carrier protein] | cytosol | 2.3.1.39 | acpP [PP_1915] and PP_1913 | -
beta ketoacyl ACP synthase | Acetyl-ACP + H+ + Malonyl-[acyl-carrier protein] => Acyl carrier protein + Acetoacetyl-ACP + CO2 | cytosol | 2.3.1.41 | PP_4175 | -
Acetyl CoA ACP transacylase | Acyl carrier protein + Acetyl-CoA <=> Acetyl-ACP + Coenzyme A | cytosol | 2.3.1.38 | acpP [PP_1915] and PP_4175 | -
beta ketoacyl ACP synthase 2 | Acetyl-CoA + H+ + Malonyl-[acyl-carrier protein] => Acetoacetyl-ACP + CO2 + Coenzyme A | cytosol | 2.3.1.180 | PP_4379 or PP_4545 | -
Malonyl ACP decarboxylase | H+ + Malonyl-[acyl-carrier protein] => Acetyl-ACP + CO2 | cytosol | 2.3.1, 4.1.1.87 | PP_4175 | -
Acetyl-CoA:oxalate CoA-transferase | Acetyl-CoA + Oxalate => Acetate + Oxalyl-CoA | cytosol | - | 31800_03862 | -
3-hydroxyacyl-CoA dehydrogenase (acetoacetyl-CoA) | Acetoacetyl-CoA + H+ + Nicotinamide adenine dinucleotide - reduced <=> (S)-3-Hydroxybutanoyl-CoA + Nicotinamide adenine dinucleotide | cytosol | 1.1.1.35 | fadB [b3846] or fadJ [b2341] | -
3 hydroxyacyl CoA dehydrogenase acetoacetyl CoA | (S)-3-Hydroxybutanoyl-CoA + Nicotinamide adenine dinucleotide => Acetoacetyl-CoA + H+ + Nicotinamide adenine dinucleotide - reduced | cytosol | 1.1.1.35 | PP_2136 or PP_2214 or PP_3755 | -
hexadecenoyl coa cis trans isomerization | Hexadecenoyl-CoA (n-C16:1CoA) => Trans-Hexadec-2-enoyl-CoA | cytosol | 5.3.3.8 | PP_2136 | -
Octadecenoyl coa cis trans isomerization | Octadecenoyl-CoA (n-C18:1CoA) => Trans-Octadec-2-enoyl-CoA | cytosol | 5.3.3.8 | PP_2136 | -
tetradecenoyl coa cis trans isomerization | Tetradecenoyl-CoA (n-C14:1CoA) => Trans-Tetradec-2-enoyl-CoA | cytosol | 5.3.3.8 | PP_2136 | -
3 hydroxyacyl CoA dehydratase 3 hydroxypentanoyl CoA | 3-Hydroxypentoyl-CoA <=> H2O + Pent-2-enoyl-CoA | cytosol | 4.2.1.17 | PP_2136 or PP_2217 | -

Genes: PP_3754, 12633_04654, PP_1607, PP_0559, PP_0558, PP_1996, 12633_00639, PP_1893, PP_2216, PP_0368, acpP, PP_4175, PP_2217, PP_2136, PP_2047, PP_2214, PP_3755, PP_4379, PP_4545, PP_2137, PP_2215, PP_1913, fadB, fadJ, 31800_03862